One subsystem of 100053.8 (emmamglass/ProbioticsAndWomensHealth), a genome-scale metabolic model of Leptospira alexanderi: 4 reactions and 11 genes.
The model file names no subsystems; reactions are grouped by the subsystem or pathway that their identifiers have in BiGG, VMH, KEGG or MetaCyc, so a group may be only a fragment of its pathway.
Gene identifiers with a prefix, such as lfs:HFV01_11640, appear to be sequence matches in KEGG and can belong to other species.

- Sphinganine + NADP <=> 3-Dehydrosphinganine + NADPH + H+ in the cytosol. Sphinganine Nadp 3 Oxidoreductase (EC 1.1.1.102), encoded by lfs:HFV01_11640 or lwl:FHG68_03790 or riv:Riv7116_1637.
- Digalactosylceramide + H2O <=> beta D-Galactose + Cerebroside in the cytosol. Digalactosylceramide galactohydrolase (EC 3.2.1.22), encoded by lmay:DPV73_00570.
- Sulfatide + H2O <=> Sulfate + H+ + Cerebroside in the cytosol. Sulfatide sulfohydrolase (EC 3.1.6.1, 3.1.6.8), encoded by vir:X953_15095 or meku:HUW50_24125 or meku:HUW50_24170.
- Sphingomyelin + H2O <=> Ceramide + Phosphocholine + H+ in the cytosol. Sphingomyelin cholinephosphohydrolase (EC 3.1.4.12), encoded by lwl:FHG68_02890 or lst:LSS_20845 or lkm:EFP84_07675 or lic:LIC_13198.

Genes: lfs:HFV01_11640, lwl:FHG68_03790, riv:Riv7116_1637, lmay:DPV73_00570, lwl:FHG68_02890, lst:LSS_20845, lkm:EFP84_07675, lic:LIC_13198, vir:X953_15095, meku:HUW50_24125, meku:HUW50_24170

Subsystem: Sphingolipid metabolism